AGORA2 Bacillus atrophaeus Detrick 2: Purine synthesis
Organism: Bacillus atrophaeus Detrick 2
12 reactions and 16 genes.

1. adenylsuccinate lyase (ADSL1r), EC 4.3.2.2
   N6-(1,2-Dicarboxyethyl)-AMP <-> AMP + Fumarate  (cytosol)
   Genes: (BATRDET2_RS18045 or WP_003328473.1) or (WP_003328473.1 or BATRDET2_RS18045)
   Rhea 16856; KEGG R01083; MetaNetX MNXR95493

2. adenylosuccinate lyase (ADSL2r), EC 4.3.2.2
   (S)-2-[5-Amino-1-(5-phospho-D-ribosyl)imidazole-4-carboxamido]succinate <-> 5-Amino-1-(5-Phospho-D-ribosyl)imidazole-4-carboxamide + Fumarate  (cytosol)
   Genes: (BATRDET2_RS18045 or WP_003328473.1) or (WP_003328473.1 or BATRDET2_RS18045)
   MetaNetX MNXR95494

3. Phosphoribosylaminoimidazolecarboxamide Formyltransferase (AICART), EC 2.1.2.3
   10-Formyltetrahydrofolate + 5-Amino-1-(5-Phospho-D-ribosyl)imidazole-4-carboxamide <-> 5-Formamido-1-(5-phospho-D-ribosyl)imidazole-4-carboxamide + 5,6,7,8-Tetrahydrofolate  (cytosol)
   Genes: 720557.3.3826_12.peg
   Rhea 22195; KEGG R04560; MetaNetX MNXR95639

4. IMP Cyclohydrolase (IMPC), EC 2.1.2.3, 3.5.4.10
   H2O + IMP <-> 5-Formamido-1-(5-phospho-D-ribosyl)imidazole-4-carboxamide  (cytosol)
   Genes: 720557.3.3826_12.peg
   Rhea 18448; KEGG R01127; MetaNetX MNXR100783

5. Glutamine Phosphoribosyldiphosphate Amidotransferase (GLUPRT), EC 2.4.2.14
   L-glutamine + H2O + 5-Phospho-alpha-D-ribose 1-diphosphate -> L-glutamate + Diphosphate + 5-Phospho-beta-D-ribosylamine  (cytosol)
   Genes: 720557.3.3823.peg
   Rhea 14908; KEGG R01072; MetaNetX MNXR100287

6. phosphoribosylglycinamide synthetase (PRAGS), EC 6.3.4.13
   ATP + Glycine + 5-Phospho-beta-D-ribosylamine -> ADP + N1-(5-Phospho-D-ribosyl)glycinamide + H+ + phosphate  (cytosol)
   Genes: 720557.3.3827.peg
   MetaNetX MNXR69784

7. phosphoribosylglycinamide formyltransferase, irreversible (GARFTi), EC 2.1.2.2
   10-Formyltetrahydrofolate + N1-(5-Phospho-D-ribosyl)glycinamide -> N2-Formyl-N1-(5-phospho-D-ribosyl)glycinamide + H+ + 5,6,7,8-Tetrahydrofolate  (cytosol)
   Genes: 720557.3.2400_4.peg or 720557.3.3825_3.peg
   MetaNetX MNXR2551

8. Phosphoribosylformylglycinamidine Synthase (PRFGS), EC 6.3.5.3
   ATP + N2-Formyl-N1-(5-phospho-D-ribosyl)glycinamide + L-glutamine + H2O -> ADP + 2-(Formamido)-N1-(5-phospho-D-ribosyl)acetamidine + L-glutamate + H+ + phosphate  (cytosol)
   Genes: 720557.3.3820_7.peg or 720557.3.3821_6.peg or 720557.3.3822_5.peg
   MetaNetX MNXR103165

9. phosphoribosylaminoimidazole synthase (PRAIS), EC 6.3.3.1
   ATP + 2-(Formamido)-N1-(5-phospho-D-ribosyl)acetamidine -> ADP + 5-amino-1-(5-phospho-D-ribosyl)imidazole + 2 H+ + phosphate  (cytosol)
   Genes: 720557.3.3824_8.peg
   MetaNetX MNXR103157

10. Phosphoribosylaminoimidazole carboxylase (AIRC4), EC 4.1.1.21
   5-amino-1-(5-phospho-D-ribosyl)imidazole + ATP + Bicarbonate -> 5-amino-1-(5-phospho-D-ribosyl)imidazole-4-carboxylate + ADP + H+ + phosphate  (cytosol)
   Genes: 720557.3.3816_22.peg or 720557.3.3817_9.peg
   MetaNetX MNXR79878

11. phosphoribosylaminoimidazolesuccinocarboxamide synthase (PRASCSi), EC 6.3.2.6
   5-amino-1-(5-phospho-D-ribosyl)imidazole-4-carboxylate + L-aspartate + ATP -> (S)-2-[5-Amino-1-(5-phospho-D-ribosyl)imidazole-4-carboxamido]succinate + ADP + H+ + phosphate  (cytosol)
   Genes: 720557.3.3819_10.peg
   MetaNetX MNXR103158

12. GAR transformylase-T (GART), EC 2.1.2.-
   ATP + Formate + N1-(5-Phospho-D-ribosyl)glycinamide -> ADP + N2-Formyl-N1-(5-phospho-D-ribosyl)glycinamide + H+ + phosphate  (cytosol)
   Genes: WP_013390733.1 or BATRDET2_RS11320
   MetaNetX MNXR2552